One subsystem of 1796620.0 (lanl/friendlyNets), a genome-scale metabolic model of Acutalibacter muris: 6 reactions and 8 genes.
The model file names no subsystems; reactions are grouped by the subsystem or pathway that their identifiers have in BiGG, VMH, KEGG or MetaCyc, so a group may be only a fragment of its pathway.

1. (S)-Malate:NADP+ oxidoreductase(oxaloacetate-decarboxylating), EC 1.1.1.40
   NADP + L-Malate -> NADPH + CO2 + Pyruvate  (cytosol)
   Genes: WP_066537649.1

2. ATP:pyruvate,phosphate phosphotransferase, EC 2.7.9.1
   ATP + Phosphate + Pyruvate -> PPi + AMP + Phosphoenolpyruvate + 2 H+  (cytosol)
   Genes: WP_066536646.1

3. (R)-S-Lactoylglutathione hydrolase, EC 3.1.2.6
   (R)-S-Lactoylglutathione + H2O -> GSH + D-Lactate + H+  (cytosol)
   Genes: WP_066534850.1

4. Acetyl-CoA:formate C-acetyltransferase, EC 2.3.1.54
   Acetyl-CoA + Formate -> CoA + Pyruvate  (cytosol)
   Genes: WP_066533446.1 or WP_066533656.1 or WP_066534949.1 or WP_066534681.1

5. (S)-Malate:(acceptor) oxidoreductase, EC 1.1.5.4
   FAD + H+ + L-Malate -> FADH2 + Oxaloacetate  (cytosol)

6. oxaloacetate carboxy-lyase (pyruvate-forming), EC 1.1.1.38, 1.1.1.40, 4.1.1.112
   Oxaloacetate + H+ -> CO2 + Pyruvate  (cytosol)
   Genes: WP_066536251.1

Subsystem: Pyruvate metabolism